# DNA replication - Mycobacterium tuberculosis 7199-99
KEGG pathway mtub03030
Organism: Mycobacterium tuberculosis 7199-99 (Prokaryotes > Bacteria > Actinomycetota > Mycobacterium)
The steps and any description are KEGG's general ones. This genome's genes are matched to them by orthology.
Only part of this genome's gene assignments is listed here.
Class: Genetic Information Processing > Replication and repair

A complex network of interacting proteins and enzymes is required for DNA replication. Generally, DNA replication follows a multistep enzymatic pathway. At the DNA replication fork, a DNA helicase (DnaB or MCM complex) precedes the DNA synthetic machinery and unwinds the duplex parental DNA in cooperation with the SSB or RPA. On the leading strand, replication occurs continuously in a 5 to 3 direction, whereas on the lagging strand, DNA replication occurs discontinuously by synthesis and joining of short Okazaki fragments. In prokaryotes, the leading strand replication apparatus consists of a DNA polymerase (pol III core), a sliding clamp (beta), and a clamp loader (gamma delta complex). The DNA primase (DnaG) is needed to form RNA primers. Normally, during replication of the lagging-strand DNA template, an RNA primer is removed either by an RNase H or by the 5 to 3 exonuclease activity of DNA pol I, and the DNA ligase joins the Okazaki fragments. In eukaryotes, three DNA polymerases (alpha, delta, and epsilon) have been identified. DNA primase forms a permanent complex with DNA polymerase alpha. PCNA and RFC function as a clamp and a clamp loader. FEN 1 and RNase H1 remove the RNA from the Okazaki fragments and DNA ligase I joins the DNA.

Genes:
* MT7199_3051: putative DNA LIGASE [NAD DEPENDENT] LIGA (POLYDEOXYRIBONUCLEOTIDE SYNTHASE [NAD+]) [K01972; EC 6.5.1.2]
* MT7199_0058: putative REPLICATIVE DNA HELICASE DNAB [K02314; EC 5.6.2.3]
* MT7199_2376: putative DNA PRIMASE DNAG [K02316; EC 2.7.7.101]
* polA (MT7199_1649): putative DNA POLYMERASE I POLA [K02335; EC 2.7.7.7]
* MT7199_1583: putative DNA POLYMERASE III (ALPHA CHAIN) DNAE1 (DNA NUCLEOTIDYLTRANSFERASE) [K02337; EC 2.7.7.7]
* MT7199_0002: DNA POLYMERASE III (BETA CHAIN) DNAN (DNA NUCLEOTIDYLTRANSFERASE) [K02338; EC 2.7.7.7]
* MT7199_2445: hypothetical protein [K02340; EC 2.7.7.7]
* MT7199_3707: putative DNA POLYMERASE [K02341; EC 2.7.7.7]
* MT7199_2221: hypothetical protein [K02342; EC 2.7.7.7]
* MT7199_3777: putative DNA POLYMERASE III (EPSILON SUBUNIT) DNAQ [K02342; EC 2.7.7.7]
* MT7199_3787: DNA POLYMERASE III (SUBUNIT GAMMA/TAU) DNAZ/X [K02343; EC 2.7.7.7]
* MT7199_2935: putative RIBONUCLEASE HII protein RNHB (RNASE HII) [K03470; EC 3.1.26.4]
* MT7199_2259: hypothetical protein [K22316; EC 3.1.26.4, 3.1.3.73]
